One subsystem of Lactobacillus rossiae DSM 15814 (Tjmoutinho/Lactobacillus), a genome-scale metabolic model of Furfurilactobacillus rossiae DSM 15814: 7 reactions and 7 genes.
The model file names no subsystems; reactions are grouped by the subsystem or pathway that their identifiers have in BiGG, VMH, KEGG or MetaCyc, so a group may be only a fragment of its pathway.

reaction | equation | compartment | EC | gene rule | PMID
Succinate-semialdehyde:NADP+ oxidoreductase | H2O + NADP + 4-Oxobutanoate -> NADPH + Succinate + 2 H+ | cytosol | 1.2.1.16, 1.2.1.79 | 1114972_._6_._peg_._457 | -
N-Acetyl-L-aspartate amidohydrolase | H2O + N-Acetyl-L-aspartate <-> Acetate + L-Aspartate | cytosol | 3.5.1.15 | 1114972_._6_._peg_._2039 | -
L-Aspartate:2-oxoglutarate aminotransferase | 2-Oxoglutarate + L-Aspartate <-> L-Glutamate + Oxaloacetate | cytosol | 2.6.1.1 | 1114972_._6_._peg_._2185 or 1114972_._6_._peg_._2732 | -
L-Glutamate:ammonia ligase (ADP-forming) | ATP + NH3 + L-Glutamate -> ADP + Phosphate + L-Glutamine + H+ | cytosol | 6.3.1.2 | 1114972_._6_._peg_._363 | -
L-glutamate 1-carboxy-lyase (4-aminobutanoate-forming) | L-Glutamate + H+ -> CO2 + GABA | cytosol | 4.1.1.15 | 1114972_._6_._peg_._2080 | -
Succinate-semialdehyde:NAD+ oxidoreductase | H2O + NAD + 4-Oxobutanoate -> NADH + Succinate + 2 H+ | cytosol | 1.2.1.16, 1.2.1.24 | 1114972_._6_._peg_._457 | -
Carbon-dioxide:ammonia ligase (ADP-forming,carbamate-phosphorylating) | H2O + 2 ATP + CO2 + NH3 <-> 2 ADP + Phosphate + 3 H+ + Carbamoylphosphate | cytosol | 6.3.4.16, 6.3.4.16- | 1114972_._6_._peg_._2510 | -

Subsystem: Alanine, aspartate and glutamate metabolism